One subsystem of AGORA2 Ruminococcus obeum A2 162, a genome-scale metabolic model of Ruminococcus obeum A2 162, version 2.01: 3 reactions and 4 genes.

reaction | equation | compartment | EC | gene rule | PMID
Acetyl-CoA:acetoacetyl-CoA transferase, reversible | Acetoacetyl-CoA + Acetate <-> Acetoacetate + Acetyl-CoA | cytosol | 2.8.3.8 | 657314.3.peg.2026 or 657314.3.peg.3290 or 657314.3.peg.3317 | -
Acetyl-CoA:butyrate-CoA transferase, reversible | Acetate + Butanoyl-CoA <-> Acetyl-CoA + Butyrate | cytosol | 2.8.3.8 | 657314.3.peg.2026 or 657314.3.peg.3290 or 657314.3.peg.3317 | -
acetoacetyl-CoA reductase | Acetoacetyl-CoA + H+ + NADPH <-> (S)-3-hydroxybutanoyl-CoA(4-) + NADP+ | cytosol | 1.1.1.36 | 657314.3.peg.3291 | -

Genes: 657314.3.peg.2026, 657314.3.peg.3290, 657314.3.peg.3317, 657314.3.peg.3291

Subsystem: Butanoate metabolism